One subsystem of Haemophilus_influenzae_Rd_KW20_SEED_model (yw595/SEED), a genome-scale metabolic model of Haemophilus influenzae Rd KW20: 11 reactions and 11 genes.

1. IMP 1,2-hydrolase (decyclizing), EC 2.1.2.3, 3.5.4.10
   H2O + IMP <=> FAICAR  (cytosol)
   Genes: peg.854

2. 10-Formyltetrahydrofolate:5'-phosphoribosyl-5-amino-4-, EC 2.1.2.3
   10-Formyltetrahydrofolate + AICAR <=> Tetrahydrofolate + FAICAR  (cytosol)
   Genes: peg.854

3. 10-Formyltetrahydrofolate:5'-phosphoribosylglycinamide, EC 2.1.2.2
   10-Formyltetrahydrofolate + GAR <=> H+ + Tetrahydrofolate + N-Formyl-GAR  (cytosol)
   Genes: peg.1360

4. 5'-Phosphoribosylformylglycinamide:L-glutamine amido-ligase, EC 6.3.5.3
   H2O + ATP + L-Glutamine + N-Formyl-GAR => ADP + Phosphate + L-Glutamate + H+ + 5'-Phosphoribosylformylglycinamidine  (cytosol)
   Genes: peg.720

5. 2-(Formamido)-N1-(5-phosphoribosyl)acetamidine cyclo-ligase, EC 6.3.3.1
   ATP + 5'-Phosphoribosylformylglycinamidine <=> ADP + Phosphate + H+ + AIR  (cytosol)
   Genes: peg.1361

6. 1-(5-Phosphoribosyl)-5-amino-4-carboxyimidazole:L-aspartate ligase, EC 6.3.2.6
   ATP + L-Aspartate + 5'-Phosphoribosyl-4-carboxy-5-aminoimidazole => ADP + Phosphate + 2 H+ + SAICAR  (cytosol)
   Genes: peg.1638

7. 1-(5'-Phosphoribosyl)-5-amino-4-(N-succinocarboxamide)-imidazole, EC 4.3.2.2
   SAICAR <=> Fumarate + AICAR  (cytosol)
   Genes: peg.609

8. ATP:D-ribose-5-phosphate pyrophosphotransferase, EC 2.7.6.1
   ATP + ribose-5-phosphate <=> AMP + PRPP  (cytosol)
   Genes: peg.1525

9. 5-Phosphoribosylamine:pyrophosphate phosphoribosyltransferase, EC 2.4.2.14
   H2O + L-Glutamine + PRPP => PPi + L-Glutamate + 5-Phosphoribosylamine  (cytosol)
   Genes: peg.1154

10. 5-Phospho-D-ribosylamine:glycine ligase (ADP-forming), EC 6.3.4.13
   ATP + Glycine + 5-Phosphoribosylamine => ADP + Phosphate + H+ + GAR  (cytosol)
   Genes: peg.855

11. 1-(5-Phospho-D-ribosyl)-5-amino-4-imidazolecarboxylate carboxy-lyase, EC 4.1.1.21
   H+ + 5'-Phosphoribosyl-4-carboxy-5-aminoimidazole => CO2 + AIR  (cytosol)
   Genes: peg.1531 and peg.1532

Genes: peg.720, peg.1360, peg.1361, peg.854, peg.855, peg.1154, peg.609, peg.1638, peg.1525, peg.1531, peg.1532

Subsystem: De Novo Purine Biosynthesis